159 (SBRG/bigg_models): Cofactor and Prosthetic Group Biosynthesis (part 2 of 2)
Organism: an organism or community that the file does not name
214 reactions and 166 genes.

reaction | equation | compartment | EC | gene rule | PMID
ISC Cysteine desulfuration | L-Cysteine + IscS sulfur acceptor protein → IscS with bound sulfur + L-Alanine | cytosol | - | SbBS512_E2905 | -
8-amino-7-oxononanoate synthase | L-Alanine + Pimeloyl-[acyl-carrier protein] → acyl carrier protein + CO2 + 8-Amino-7-oxononanoate | cytosol | 2.3.1.47 | SbBS512_E2576 | -
Adenosylmethionine-8-amino-7-oxononanoate transaminase | S-Adenosyl-L-methionine + 8-Amino-7-oxononanoate ⇌ 7,8-Diaminononanoate + S-Adenosyl-4-methylthio-2-oxobutanoate | cytosol | 2.6.1.62 | SbBS512_E2578 | -
Dethiobiotin synthase | CO2 + 7,8-Diaminononanoate + ATP → ADP + 3 H+ + Dethiobiotin + Phosphate | cytosol | 6.3.3.3 | SbBS512_E2574 | -
Biotin synthase | Dethiobiotin + [2Fe-2S] iron-sulfur cluster + S-Adenosyl-L-methionine → 5'-Deoxyadenosine + H+ + L-Methionine + [2Fe-1S] desulfurated iron-sulfur cluster + Biotin | cytosol | - | SbBS512_E2577 | -
ISC [2Fe-2S] regeneration | IscU scaffold protein + IscS with bound sulfur + [2Fe-1S] desulfurated iron-sulfur cluster → IscS sulfur acceptor protein + 4 H+ + IscU with bound [2Fe-2S] cluster | cytosol | - | SbBS512_E2905 and SbBS512_E2904 | -
ISC [2Fe-2S] Synthesis II | Flavin adenine dinucleotide reduced + 2 IscS with bound sulfur + IscU with bound [2Fe-2S] cluster + 2 Fe2+ → 2 IscS sulfur acceptor protein + 6 H+ + IscU with two bound [2Fe-2S] clusters + Flavin adenine dinucleotide oxidized | cytosol | - | SbBS512_E4266 and SbBS512_E2905 and SbBS512_E2904 | -
ISC [4Fe-4S] Reduction | 2 H+ + IscU with two bound [2Fe-2S] clusters + Flavin adenine dinucleotide reduced → Flavin adenine dinucleotide oxidized + IscU with bound [4Fe-4S] cluster | cytosol | - | SbBS512_E2904 | -
ISC [4Fe-4S] Transfer | 4 H+ + IscU with bound [4Fe-4S] cluster → IscU scaffold protein + [4Fe-4S] iron-sulfur cluster | cytosol | - | SbBS512_E2903 and SbBS512_E2904 | -
Iron-sulfur cluster damage (peroxide, spontaneous) | 2 H+ + 2 [4Fe-4S] iron-sulfur cluster + Hydrogen peroxide → 2 [3Fe-4S] damaged iron-sulfur cluster + 2 Fe3+ + 2 H2O | cytosol | - | none (spontaneous) | -
Iron-sulfur cluster repair | Fe2+ + [3Fe-4S] damaged iron-sulfur cluster → [4Fe-4S] iron-sulfur cluster | cytosol | - | SbBS512_E4750 | -
Iron-sulfur cluster damage (nitrous oxide, spontaneous) | 2 H+ + 2 [4Fe-4S] iron-sulfur cluster + 2 Nitric oxide → Nitrous oxide + 2 [3Fe-4S] damaged iron-sulfur cluster + 2 Fe3+ + H2O | cytosol | - | none (spontaneous) | -
Fe(III) reduction | 2 Fe3+ + Flavin adenine dinucleotide reduced → 2 H+ + Flavin adenine dinucleotide oxidized + 2 Fe2+ | cytosol | - | SbBS512_E4314 | -
ISC [2Fe-2S] Synthesis | Flavin adenine dinucleotide reduced + IscU scaffold protein + 2 Fe2+ + 2 IscS with bound sulfur → 2 IscS sulfur acceptor protein + 6 H+ + IscU with bound [2Fe-2S] cluster + Flavin adenine dinucleotide oxidized | cytosol | - | SbBS512_E4266 and SbBS512_E2905 and SbBS512_E2904 | -
ISC [2Fe-2S] Transfer | 4 H+ + IscU with bound [2Fe-2S] cluster → [2Fe-2S] iron-sulfur cluster + IscU scaffold protein | cytosol | - | SbBS512_E2903 and SbBS512_E2904 | -
Lipoate synthase | octanoate (protein bound) + Nicotinamide adenine dinucleotide + H+ + [4Fe-4S] iron-sulfur cluster + 2 S-Adenosyl-L-methionine → [2Fe-2S] iron-sulfur cluster + 2 L-Methionine + 2 5'-Deoxyadenosine + lipoate (protein bound) + 2 Fe2+ + Nicotinamide adenine dinucleotide - reduced | cytosol | - | SbBS512_E0542 | -
Molybdopterin adenylyltransferase | ATP + H+ + molybdopterin → Diphosphate + adenylated molybdopterin | cytosol | 2.7.7.75 | SbBS512_E0009 | -
Bis-molybdenum cofactor synthase | molybdenum cofactor + adenylated molybdopterin → bis-molybdenum cofactor + AMP + Cu2+ | cytosol | - | SbBS512_E2521 | -
Bis-molybdopterin guanine dinucleotide synthase (single GDP) | H+ + bis-molybdenum cofactor + GTP → Diphosphate + bis-molybdopterin mono-guanine dinucleotide | cytosol | - | SbBS512_E4329 or (SbBS512_E4329 and SbBS512_E4328) | -
Bis-molybdopterin guanine dinucleotide synthase | H+ + GTP + bis-molybdopterin mono-guanine dinucleotide → Diphosphate + bis-molybdopterin guanine dinucleotide | cytosol | - | SbBS512_E4329 or (SbBS512_E4329 and SbBS512_E4328) | -
Tungsten bispterin cofactor synthase | tungsten binding cofactor + adenylated molybdopterin → AMP + Cu2+ + tungsten bispterin cofactor | cytosol | - | SbBS512_E2521 | -
Tungsten bispterin guanine dinucleotide synthase (single GDP) | H+ + GTP + tungsten bispterin cofactor → Diphosphate + tungsten bispterin cofactor mono-guanine dinucleotide | cytosol | - | SbBS512_E4329 or (SbBS512_E4329 and SbBS512_E4328) | -
Tungsten bispterin guanine dinucleotide synthase | H+ + GTP + tungsten bispterin cofactor mono-guanine dinucleotide → tungsten bispterin cofactor guanine dinucleotide + Diphosphate | cytosol | - | SbBS512_E4329 or (SbBS512_E4329 and SbBS512_E4328) | -
Molybdenum cofactor synthase | 2 H+ + Molybdate + adenylated molybdopterin → AMP + Cu2+ + H2O + molybdenum cofactor | cytosol | - | SbBS512_E2521 | -
Molybdopterin guanine dinucleotide synthase | H+ + molybdenum cofactor + GTP → Diphosphate + molybdopterin guanine dinucleotide | cytosol | - | SbBS512_E4329 or (SbBS512_E4329 and SbBS512_E4328) | -
Tungsten pterin cofactor synthase | 2 H+ + tungstate + adenylated molybdopterin → tungsten binding cofactor + AMP + Cu2+ + H2O | cytosol | - | SbBS512_E2521 | -
3,4-Dihydroxy-2-butanone-4-phosphate synthase | D-Ribulose 5-phosphate → 3,4-dihydroxy-2-butanone 4-phosphate + Formate + H+ | cytosol | 4.1.99.12 | SbBS512_E3476 | -
Riboflavin synthase | 3,4-dihydroxy-2-butanone 4-phosphate + 4-(1-D-Ribitylamino)-5-aminouracil → Phosphate + 2 H2O + 6,7-Dimethyl-8-(1-D-ribityl)lumazine | cytosol | 2.5.1.78, 2.5.1.9 | SbBS512_E1860 | -
Riboflavin synthase | 2 6,7-Dimethyl-8-(1-D-ribityl)lumazine → Riboflavin + 4-(1-D-Ribitylamino)-5-aminouracil | cytosol | 2.5.1.9 | SbBS512_E0336 | -
Flavin reductase | Riboflavin + H+ + Nicotinamide adenine dinucleotide phosphate - reduced → Reduced riboflavin + Nicotinamide adenine dinucleotide phosphate | cytosol | 1.5.1.30, 1.5.1.41 | SbBS512_E4314 or (SbBS512_E3112 and SbBS512_E3111) | -
Flavin reductase (NAD) | Riboflavin + H+ + Nicotinamide adenine dinucleotide - reduced → Reduced riboflavin + Nicotinamide adenine dinucleotide | cytosol | 1.5.1.36, 1.5.1.41 | SbBS512_E4314 | -
Riboflavin kinase | ATP + Riboflavin → ADP + H+ + FMN | cytosol | 2.7.1.26 | SbBS512_E0029 | -
FMN adenylyltransferase | ATP + H+ + FMN → Diphosphate + Flavin adenine dinucleotide oxidized | cytosol | 2.7.7.2 | SbBS512_E0029 | -
FMN reductase | H+ + FMN + Nicotinamide adenine dinucleotide - reduced → Nicotinamide adenine dinucleotide + Reduced FMN | cytosol | 1.5.1.-, 1.5.1.36, 1.5.1.39 | SbBS512_E2381 or SbBS512_E4314 | -
FMN reductase | Nicotinamide adenine dinucleotide phosphate - reduced + H+ + FMN → Reduced FMN + Nicotinamide adenine dinucleotide phosphate | cytosol | 1.5.1.-, 1.5.1.38, 1.5.1.39 | SbBS512_E4314 or SbBS512_E2381 or (SbBS512_E3112 and SbBS512_E3111) | -
2,3-dihydroxybenzoylserine hydrolase | 2,3-dihydroxybenzoylserine + H2O → 2,3-Dihydroxybenzoate + L-Serine | cytosol | - | - | -
2,3-dihydro-2,3-dihydroxybenzoate dehydrogenase | 2,3-Dihydro-2,3-dihydroxybenzoate + Nicotinamide adenine dinucleotide ⇌ H+ + Nicotinamide adenine dinucleotide - reduced + 2,3-Dihydroxybenzoate | cytosol | 1.3.1.28 | SbBS512_E0498 | -
2,3-dihydroxybenzoate adenylate synthase | ATP + H+ + 2,3-Dihydroxybenzoate → Diphosphate + (2,3-Dihydroxybenzoyl)adenylate | cytosol | 2.7.7.58 | SbBS512_E0496 | -
Enterochelin synthase | 3 L-seryl-AMP + 3 (2,3-Dihydroxybenzoyl)adenylate → Enterochelin + 6 AMP + 9 H+ | cytosol | - | SbBS512_E0484 | -
(L-seryl)adenylate synthase | ATP + H+ + L-Serine ⇌ L-seryl-AMP + Diphosphate | cytosol | - | SbBS512_E0488 | -
Erythrose 4-phosphate dehydrogenase | D-Erythrose 4-phosphate + H2O + Nicotinamide adenine dinucleotide ⇌ 2 H+ + 4-Phospho-D-erythronate + Nicotinamide adenine dinucleotide - reduced | cytosol | 1.2.1.72 | SbBS512_E3352 or SbBS512_E2026 | -
Erythronate 4-phosphate (4per) dehydrogenase | 4-Phospho-D-erythronate + Nicotinamide adenine dinucleotide ⇌ 2-Oxo-3-hydroxy-4-phosphobutanoate + H+ + Nicotinamide adenine dinucleotide - reduced | cytosol | 1.1.1.290 | SbBS512_E2698 | -
FAD reductase | H+ + Flavin adenine dinucleotide oxidized + Nicotinamide adenine dinucleotide - reduced → Flavin adenine dinucleotide reduced + Nicotinamide adenine dinucleotide | cytosol | 1.5.1.36, 1.5.1.37, 1.5.1.45 | SbBS512_E4314 | -
FAD reductase | Nicotinamide adenine dinucleotide phosphate - reduced + H+ + Flavin adenine dinucleotide oxidized → Nicotinamide adenine dinucleotide phosphate + Flavin adenine dinucleotide reduced | cytosol | 1.5.1.30, 1.5.1.45 | SbBS512_E3112 and SbBS512_E3111 | -
GDP diphosphokinase | ATP + GDP → AMP + H+ + Guanosine 3',5'-bis(diphosphate) | cytosol | 2.7.6.5 | SbBS512_E3089 or SbBS512_E4101 | -
Guanosine-3',5'-bis(diphosphate) 3'-diphosphatase | Guanosine 3',5'-bis(diphosphate) + H2O → Diphosphate + GDP | cytosol | 3.1.7.2 | SbBS512_E4101 | -
Glutathione hydralase (periplasmic) | Reduced glutathione + H2O → L-Glutamate + Cys-Gly | periplasm | 3.4.19, 3.4.19.13 | ggt | -
GTP cyclohydrolase I | GTP + H2O → H+ + Formate + 2-Amino-4-hydroxy-6-(erythro-1,2,3-trihydroxypropyl)dihydropteridine triphosphate | cytosol | 3.5.4.16 | SbBS512_E0813 | -
6-carboxy-5,6,7,8-tetrahydropterin synthase | H2O + 2-Amino-4-hydroxy-6-(erythro-1,2,3-trihydroxypropyl)dihydropteridine triphosphate → 6-carboxy-5,6,7,8-tetrahydropterin + H+ + Inorganic triphosphate + Acetaldehyde | cytosol | 4.1.2.50 | SbBS512_E3108 | -
7-deaza-7-carboxyguanine synthase | H+ + 6-carboxy-5,6,7,8-tetrahydropterin → Ammonium + 7-deaza-7-carboxyguanine | cytosol | 4.3.99.3 | - | -
7-cyano-7-carbaguanine synthase | ATP + 7-deaza-7-carboxyguanine + Ammonium → ADP + 7-cyano-7-carbaguanine + H+ + H2O + Phosphate | cytosol | 6.3.4.20 | SbBS512_E0367 | -
7-cyano-7-deazaguanine reductase | 2 Nicotinamide adenine dinucleotide phosphate - reduced + 3 H+ + 7-cyano-7-carbaguanine → 2 Nicotinamide adenine dinucleotide phosphate + 7-aminomethyl-7-deazaguanine | cytosol | 1.7.1.13 | SbBS512_E3078 | -
Dihydroneopterin triphosphate 2'-epimerase | 2-Amino-4-hydroxy-6-(erythro-1,2,3-trihydroxypropyl)dihydropteridine triphosphate ⇌ dihydromonapterin-triphosphate | cytosol | 5.1.99. | SbBS512_E2679 | -
Dihydroneopterin triphosphate pyrophosphatase | 2-Amino-4-hydroxy-6-(erythro-1,2,3-trihydroxypropyl)dihydropteridine triphosphate + H2O → Dihydroneopterin monophosphate + H+ + Diphosphate | cytosol | 3.6.1.67 | SbBS512_E0093 or SbBS512_E1107 | -
Dihydroneopterin monophosphate dephosphorylase | Dihydroneopterin monophosphate + H2O → Phosphate + Dihydroneopterin | cytosol | 3.6.1, 3.6.1.- | - | -
Dihydroneopterin aldolase reversible | Dihydroneopterin ⇌ Glycolaldehyde + 6-hydroxymethyl dihydropterin | cytosol | 4.1.2.25 | SbBS512_E3489 | -
6-hydroxymethyl-dihydropterin pyrophosphokinase | ATP + 6-hydroxymethyl dihydropterin → AMP + H+ + 6-hydroxymethyl-dihydropterin pyrophosphate | cytosol | 2.7.6.3 | SbBS512_E0133 | -
Dihydroneopterin epimerase | Dihydroneopterin ⇌ Dihydromonapterin | cytosol | - | SbBS512_E3489 | -
Dihydromonapterin reductase | Dihydromonapterin + Nicotinamide adenine dinucleotide phosphate - reduced + H+ → Tetrahydromonapterin + Nicotinamide adenine dinucleotide phosphate | cytosol | - | SbBS512_E1793 | -
GTP cyclohydrolase II (25drapp) | 3 H2O + GTP → 2 H+ + Diphosphate + 2,5-Diamino-6-(ribosylamino)-4-(3H)-pyrimidinone 5'-phosphate + Formate | cytosol | 3.5.4.25 | SbBS512_E1505 | -
Diaminohydroxyphosphoribosylaminopryrimidine deaminase (25drapp) | H2O + H+ + 2,5-Diamino-6-(ribosylamino)-4-(3H)-pyrimidinone 5'-phosphate → Ammonium + 5-Amino-6-(5'-phosphoribosylamino)uracil | cytosol | 3.5.4.26 | SbBS512_E0335 | -
5-amino-6-(5-phosphoribosylamino)uracil reductase | Nicotinamide adenine dinucleotide phosphate - reduced + H+ + 5-Amino-6-(5'-phosphoribosylamino)uracil → 5-Amino-6-(5'-phosphoribitylamino)uracil + Nicotinamide adenine dinucleotide phosphate | cytosol | 1.1.1.193 | SbBS512_E0335 | -
Pyrimidine phosphatase | 5-Amino-6-(5'-phosphoribitylamino)uracil + H2O → Phosphate + 4-(1-D-Ribitylamino)-5-aminouracil | cytosol | 3.1.3.-, 3.1.3.104 | - | -
GTP diphosphokinase | ATP + GTP → AMP + H+ + Guanosine 3'-diphosphate 5'-triphosphate | cytosol | 2.7.6.5 | SbBS512_E3089 | -
Guanosine 3'-diphosphate 5'-triphosphate 3'-diphosphatase | H2O + Guanosine 3'-diphosphate 5'-triphosphate → Diphosphate + GTP | cytosol | 3.1.7.2 | SbBS512_E4101 | -
Guanosine-5'-triphosphate,3'-diphosphate diphosphatase | H2O + Guanosine 3'-diphosphate 5'-triphosphate → H+ + Guanosine 3',5'-bis(diphosphate) + Phosphate | cytosol | 3.6.1.11, 3.6.1.40 | SbBS512_E4142 | -
Hydroxyethylthiazole kinase | ATP + 4-Methyl-5-(2-hydroxyethyl)-thiazole → 4-Methyl-5-(2-phosphoethyl)-thiazole + H+ + ADP | cytosol | 2.7.1.50 | SbBS512_E1134 | -
Hydroxymethylpyrimidine kinase (ATP) | ATP + 4-Amino-5-hydroxymethyl-2-methylpyrimidine → ADP + H+ + 4-Amino-2-methyl-5-phosphomethylpyrimidine | cytosol | 2.7.1.49 | SbBS512_E1135 or SbBS512_E2791 | -
Isochorismate synthase | chorismate ⇌ Isochorismate | cytosol | 5.4.4.2 | SbBS512_E2644 | -
Isochorismatase | H2O + Isochorismate → 2,3-Dihydro-2,3-dihydroxybenzoate + Pyruvate | cytosol | 3.3.2.1 | SbBS512_E0497 | -
ICHORSi | chorismate → Isochorismate | cytosol | - | SbBS512_E0495 | -
Lipoate-ATP adenylate transferase | ATP + Lipoate → Diphosphate + lipoyl-AMP | cytosol | 2.7.7.63, 6.3.1.20 | SbBS512_E4933 | -
Lipoyl-adenylate protein ligase | lipoyl-AMP → AMP + lipoate (protein bound) | cytosol | - | SbBS512_E4933 | -
Lipoyl(octanoyl) transferase | Octanoyl-ACP (n-C8:0ACP) + H+ → acyl carrier protein + octanoate (protein bound) | cytosol | - | SbBS512_E0621 | -
Malonyl-CoA methyltransferase | S-Adenosyl-L-methionine + Malonyl-CoA → S-Adenosyl-L-homocysteine + malonyl-CoA methyl ester | cytosol | - | SbBS512_E2575 | -
3-Oxo-glutaryl-[ACP] methyl ester synthase | Malonyl-[acyl-carrier protein] + H+ + malonyl-CoA methyl ester → Coenzyme A + CO2 + 3-Oxo-glutaryl-[acyl-carrier protein] methyl ester | cytosol | - | SbBS512_E2233 | -
3-Oxo-glutaryl-[ACP] methyl ester reductase | 3-Oxo-glutaryl-[acyl-carrier protein] methyl ester + H+ + Nicotinamide adenine dinucleotide phosphate - reduced → 3-Hydroxyglutaryl-[acyl-carrier protein] methyl ester + Nicotinamide adenine dinucleotide phosphate | cytosol | - | SbBS512_E2231 | -
3-Oxo-glutaryl-[ACP] methyl ester dehydratase | 3-Hydroxyglutaryl-[acyl-carrier protein] methyl ester → Enoylglutaryl-[acyl-carrier protein] methyl ester + H2O | cytosol | 4.2.1.59 | SbBS512_E0173 | -
Enoylglutaryl-[ACP] methyl ester reductase | Enoylglutaryl-[acyl-carrier protein] methyl ester + Nicotinamide adenine dinucleotide phosphate - reduced + H+ → Glutaryl-[acyl-carrier protein] methyl ester + Nicotinamide adenine dinucleotide phosphate | cytosol | 1.3.1.10 | SbBS512_E1522 | -
3-Oxo-pimeloyl-[ACP] methyl ester synthase | Malonyl-[acyl-carrier protein] + H+ + Glutaryl-[acyl-carrier protein] methyl ester → 3-Oxo-pimeloyl-[acyl-carrier protein] methyl ester + acyl carrier protein + CO2 | cytosol | - | SbBS512_E2701 | -
3-Oxo-pimeloyl-[ACP] methyl ester reductase | 3-Oxo-pimeloyl-[acyl-carrier protein] methyl ester + Nicotinamide adenine dinucleotide phosphate - reduced + H+ → Nicotinamide adenine dinucleotide phosphate + 3-Hydroxypimeloyl-[acyl-carrier protein] methyl ester | cytosol | - | SbBS512_E2231 | -
3-Oxo-pimeloyl-[ACP] methyl ester dehydratase | 3-Hydroxypimeloyl-[acyl-carrier protein] methyl ester → Enoylpimeloyl-[acyl-carrier protein] methyl ester + H2O | cytosol | 4.2.1.59 | SbBS512_E0173 | -
Enoylpimeloyl-[ACP] methyl ester reductase | H+ + Nicotinamide adenine dinucleotide phosphate - reduced + Enoylpimeloyl-[acyl-carrier protein] methyl ester → Pimeloyl-[acyl-carrier protein] methyl ester + Nicotinamide adenine dinucleotide phosphate | cytosol | 1.3.1.10 | SbBS512_E1522 | -
Pimeloyl-[ACP] methyl ester esterase | H2O + Pimeloyl-[acyl-carrier protein] methyl ester → Pimeloyl-[acyl-carrier protein] + Methanol | cytosol | 3.1.1.85 | SbBS512_E3793 | -
3-methyl-2-oxobutanoate hydroxymethyltransferase | H2O + 3-Methyl-2-oxobutanoate + 5,10-Methylenetetrahydrofolate → 2-Dehydropantoate + 5,6,7,8-Tetrahydrofolate | cytosol | 2.1.2.11 | SbBS512_E0127 | -
2-dehydropantoate 2-reductase | Nicotinamide adenine dinucleotide phosphate - reduced + 2-Dehydropantoate + H+ → (R)-Pantoate + Nicotinamide adenine dinucleotide phosphate | cytosol | 1.1.1.169 | SbBS512_E0347 or SbBS512_E4146 | -
NAD diphosphatase | H2O + Nicotinamide adenine dinucleotide → AMP + 2 H+ + NMN | cytosol | 3.6.1.22, 3.6.1.9 | SbBS512_E4487 | -
Nicotinamide-nucleotide adenylyltransferase | ATP + H+ + NMN → Diphosphate + Nicotinamide adenine dinucleotide | cytosol | 2.7.7.1, 2.7.7.18 | SbBS512_E4937 or SbBS512_E0612 | -
Nicotinamide-nucleotide amidase | H2O + NMN → Ammonium + Nicotinate D-ribonucleotide | cytosol | 3.5.1.42 | - | -
NMN nucleosidase | NMN + H2O → Nicotinamide + H+ + alpha-D-Ribose 5-phosphate | cytosol | 3.2.2.14 | - | -
Nicotinamidase | Nicotinamide + H2O → Nicotinate + Ammonium | cytosol | 3.5.1.19 | SbBS512_E2023 | -
NAD kinase | ATP + Nicotinamide adenine dinucleotide → ADP + H+ + Nicotinamide adenine dinucleotide phosphate | cytosol | 2.7.1.23 | SbBS512_E3004 | -
NAD nucleosidase | H2O + Nicotinamide adenine dinucleotide → Nicotinamide + H+ + ADPribose | cytosol | 3.2.2.5, 3.2.2.6, 3.5.1.- | - | -
NADP phosphatase | H2O + Nicotinamide adenine dinucleotide phosphate → Phosphate + Nicotinamide adenine dinucleotide | cytosol | 3.1.3.-, 3.1.3.1, 3.1.3.2 | - | -
NAD synthase (nh3) | ATP + Deamino-NAD+ + Ammonium → Diphosphate + AMP + H+ + Nicotinamide adenine dinucleotide | cytosol | 6.3.1.5, 6.3.5.1 | SbBS512_E1984 | -
Octanoate non-lipoylated apo domain ligase | ATP + H+ + octanoate (n-C8:0) → AMP + Diphosphate + octanoate (protein bound) | cytosol | - | SbBS512_E4933 | -
SUF Cysteine desulfuration | SufSE sulfur acceptor complex + L-Cysteine → L-Alanine + SufSE with bound sulfur | cytosol | - | SbBS512_E1880 and SbBS512_E1881 | -
Thiamine kinase | ATP + Thiamin → ADP + Thiamin monophosphate + H+ | cytosol | 2.7.1.89 | SbBS512_E2217 | -
Tyrosine lyase | L-Tyrosine + Nicotinamide adenine dinucleotide phosphate - reduced + S-Adenosyl-L-methionine → L-Methionine + 5'-Deoxyadenosine + p-Cresol + H+ + dehydroglycine + Nicotinamide adenine dinucleotide phosphate | cytosol | 4.1.99.19 | SbBS512_E4481 | -
Biotin sulfoxide reductase | d-biotin d-sulfoxide + H+ + Nicotinamide adenine dinucleotide - reduced → H2O + Nicotinamide adenine dinucleotide + Biotin | cytosol | - | SbBS512_E3976 | -
Nmn hydrolysis | NMN + H2O → N-Ribosylnicotinamide + Phosphate | extracellular | 3.1.3.-, 3.1.3.5 | SbBS512_E3108 | -
Ribosylnicotinamide kinase | ATP + N-Ribosylnicotinamide → ADP + H+ + NMN | cytosol | 2.7.1.22 | SbBS512_E4937 | -
Biotin sulfoxide reductase | Nicotinamide adenine dinucleotide phosphate - reduced + H+ + d-biotin d-sulfoxide → H2O + Nicotinamide adenine dinucleotide phosphate + Biotin | cytosol | 1.-.-.- | SbBS512_E3976 | -